One subsystem of AGORA2 Streptococcus pneumoniae SPAR95, a genome-scale metabolic model of Streptococcus pneumoniae SPAR95, version 2.01: 10 reactions and 12 genes.

- Water + Lactose 6-phosphate <=> 6-Phospho-D-galactose + D-glucose in the cytosol. 6-phospho-beta-galactosidase (EC 3.2.1.85), no gene assigned.
- Water + Lactose 6-phosphate <=> 6-Phospho-D-galactose + beta D-glucose in the cytosol. 6-phospho-beta-galactosidase (EC 3.2.1.85), encoded by SPAR95_RS09145 or SPAR95_RS05440.
- 6-Phospho-D-galactose <=> D-Tagatose 6-phosphate in the cytosol. galactose-6-phosphate isomerase (EC 5.3.1.26), encoded by SPAR95_RS09180 or SPAR95_RS09175.
- Water + Lactose => D-Galactose + D-glucose in the cytosol. b-galactosidase (EC 3.2.1.23), encoded by SPAR95_RS03620.
- ATP + D-Galactose => ADP + D-galactopyranose 1-phosphate + proton in the cytosol. Galactokinase (EC 2.7.1.6), encoded by SPAR95_RS11810.
- D-galactopyranose 1-phosphate + proton + UTP <=> Diphosphate + UDP-D-galactose(2-) in the cytosol. Galactose-1-Phosphate Uridylyltransferase (EC 2.7.7.10, 2.7.7.64), encoded by SPAR95_RS11805.
- UDPglucose <=> UDP-D-galactose(2-) in the cytosol. UDPglucose 4-Epimerase (EC 5.1.3.2), encoded by SPAR95_RS10535 or SPAR95_RS11680 or SPAR95_RS11890.
- D-galactopyranose 1-phosphate + UDPglucose <=> D-Glucose 1-phosphate + UDP-D-galactose(2-) in the cytosol. UDPglucose-Hexose-1-Phosphate Uridylyltransferase (EC 2.7.7.12), no gene assigned.
- D-Glucose 1-phosphate + proton + UTP <=> Diphosphate + UDPglucose in the cytosol. UTP-Glucose-1-Phosphate Uridylyltransferase (EC 2.7.7.9), encoded by SPAR95_RS13195.
- D-Tagatose 1,6-biphosphate <=> Dihydroxyacetone phosphate + Glyceraldehyde 3-phosphate in the cytosol. Tagatose-bisphosphate aldolase (EC 4.1.2.40), encoded by SPAR95_RS09165.

Subsystem: Galactose metabolism